Metabolic pathways - Vibrio sp. STUT-A16 (part 3 of 5)
KEGG pathway vis01100
Organism: Vibrio sp. STUT-A16 (Prokaryotes > Bacteria > other Gammaproteobacteria > Vibrio)
Genes are placed on KEGG's reference pathway by orthology. The organism may not use every step.
Only part of this genome's gene assignments is listed here.

Biotin biosynthesis, pimeloyl-ACP/CoA => biotin (module M00123, complete in this genome)
5) Dethiobiotin <=> Biotin. Dethiobiotin + Sulfur donor + 2 S-Adenosyl-L-methionine + 2 e- + 2 H+ <=> Biotin + 2 L-Methionine + 2 5'-Deoxyadenosine (R01078, EC 2.8.1.6). Catalysed by biotin synthase: bioB (VspSTUT16_20220).

C1-unit interconversion, prokaryotes (module M00140, complete in this genome)
1) Tetrahydrofolate <=> 5,10-Methylenetetrahydrofolate. 5,10-Methylenetetrahydrofolate + Glycine + H2O <=> Tetrahydrofolate + L-Serine (R00945, EC 2.1.2.1). Catalysed by glycine hydroxymethyltransferase: glyA1 (VspSTUT16_24090), glyA2 (VspSTUT16_32540).
2) 5,10-Methylenetetrahydrofolate <=> 5,10-Methenyltetrahydrofolate. 5,10-Methylenetetrahydrofolate + NADP+ <=> 5,10-Methenyltetrahydrofolate + NADPH (R01220, EC 1.5.1.5). Catalysed by methylenetetrahydrofolate dehydrogenase (NADP+) / methenyltetrahydrofolate cyclohydrolase: folD (VspSTUT16_22580).
3) 5,10-Methenyltetrahydrofolate <=> 10-Formyltetrahydrofolate. 5,10-Methenyltetrahydrofolate + H2O <=> 10-Formyltetrahydrofolate + H+ (R01655, EC 3.5.4.9). Catalysed by methylenetetrahydrofolate dehydrogenase (NADP+) / methenyltetrahydrofolate cyclohydrolase: folD.
4) 10-Formyltetrahydrofolate <=> Tetrahydrofolate. Tetrahydrofolate + Formate + ATP <=> ADP + Orthophosphate + 10-Formyltetrahydrofolate (R00943, EC 6.3.4.3). Catalysed by formate--tetrahydrofolate ligase: fhs (VspSTUT16_32250).

Histidine degradation, histidine => N-formiminoglutamate => glutamate (module M00045, complete in this genome)
1) L-Histidine <=> Urocanate. L-Histidine <=> Urocanate + Ammonia (R01168, EC 4.3.1.3). Catalysed by histidine ammonia-lyase: VspSTUT16_22480.
2) Urocanate <=> 4-Imidazolone-5-propanoate. 4-Imidazolone-5-propanoate <=> Urocanate + H2O (R02914, EC 4.2.1.49). Catalysed by urocanate hydratase: hutU (VspSTUT16_18750).
3) 4-Imidazolone-5-propanoate <=> N-Formimino-L-glutamate. 4-Imidazolone-5-propanoate + H2O <=> N-Formimino-L-glutamate (R02288, EC 3.5.2.7). Catalysed by imidazolonepropionase: hutI (VspSTUT16_18730).
4) N-Formimino-L-glutamate <=> N-Formyl-L-glutamate. Reaction R02286.
5) N-Formyl-L-glutamate <=> L-Glutamate. Reaction R00525.
- Alternative to steps 4-5: N-Formimino-L-glutamate <=> L-Glutamate. N-Formimino-L-glutamate + H2O <=> L-Glutamate + Formamide (R02285, EC 3.5.3.8). Catalysed by formiminoglutamase: hutG (VspSTUT16_18740).

Assimilatory sulfate reduction, sulfate => H2S (module M00176, complete in this genome)
1) Sulfate <=> Adenylyl sulfate. ATP + Sulfate <=> Diphosphate + Adenylyl sulfate (R00529, EC 2.7.7.4). Catalysed by sulfate adenylyltransferase subunit 1: VspSTUT16_28880; sulfate adenylyltransferase subunit 2: cysD_1 (VspSTUT16_27870), cysD_2 (VspSTUT16_28860).
2) Adenylyl sulfate <=> 3'-Phosphoadenylyl sulfate. ATP + Adenylyl sulfate <=> ADP + 3'-Phosphoadenylyl sulfate (R00509, EC 2.7.1.25). Catalysed by adenylylsulfate kinase: cysC_1 (VspSTUT16_27840), cysC_2 (VspSTUT16_28870).
3) 3'-Phosphoadenylyl sulfate <=> Sulfite. Thioredoxin + 3'-Phosphoadenylyl sulfate <=> Thioredoxin disulfide + Sulfite + Adenosine 3',5'-bisphosphate (R02021, EC 1.8.4.8). Catalysed by phosphoadenosine phosphosulfate reductase: cysH (VspSTUT16_03100).
4) Sulfite <=> Hydrogen sulfide. Hydrogen sulfide + 3 NADP+ + 3 H2O <=> Sulfite + 3 NADPH + 3 H+ (R00858, EC 1.8.1.2). Catalysed by sulfite reductase (NADPH) flavoprotein alpha-component: cysJ (VspSTUT16_03080); sulfite reductase (NADPH) hemoprotein beta-component: cysI (VspSTUT16_03090).

Leucine biosynthesis, 2-oxoisovalerate => 2-oxoisocaproate (module M00432, complete in this genome)
1) 3-Methyl-2-oxobutanoic acid + Acetyl-CoA <=> alpha-Isopropylmalate. alpha-Isopropylmalate + CoA <=> Acetyl-CoA + 3-Methyl-2-oxobutanoic acid + H2O (R01213, EC 2.3.3.13). Catalysed by 2-isopropylmalate synthase: leuA (VspSTUT16_27370).
2) alpha-Isopropylmalate => (2R,3S)-3-Isopropylmalate. alpha-Isopropylmalate <=> 2-Isopropylmaleate + H2O (R03968, EC 4.2.1.33). Catalysed by 3-isopropylmalate/(R)-2-methylmalate dehydratase large subunit: leuC (VspSTUT16_27390); 3-isopropylmalate/(R)-2-methylmalate dehydratase small subunit: leuD (VspSTUT16_27400). Then: (2R,3S)-3-Isopropylmalate <=> 2-Isopropylmaleate + H2O (R04001, EC 4.2.1.33). Catalysed by 3-isopropylmalate/(R)-2-methylmalate dehydratase large subunit: leuC; 3-isopropylmalate/(R)-2-methylmalate dehydratase small subunit: leuD.
3) (2R,3S)-3-Isopropylmalate <=> 4-Methyl-2-oxopentanoate. (2R,3S)-3-Isopropylmalate + NAD+ <=> (2S)-2-Isopropyl-3-oxosuccinate + NADH + H+ (R04426, EC 1.1.1.85). Catalysed by 3-isopropylmalate dehydrogenase: leuB (VspSTUT16_27380). Then: 4-Methyl-2-oxopentanoate + CO2 <=> (2S)-2-Isopropyl-3-oxosuccinate (R01652). Non-enzymatic.

Lipoic acid biosynthesis, plants and bacteria, octanoyl-ACP => dihydrolipoyl-E2/H (module M00881, complete in this genome)
1) Octanoyl-[acp] <=> [Lipoyl-carrier protein E2]-N6-octanoyl-L-lysine. Octanoyl-[acp] + Lipoyl-carrier protein E2 <=> [Lipoyl-carrier protein E2]-N6-octanoyl-L-lysine + Acyl-carrier protein (R12427, EC 2.3.1.181). Catalysed by lipoyl(octanoyl) transferase: lipB (VspSTUT16_24070).
2) [Lipoyl-carrier protein E2]-N6-octanoyl-L-lysine <=> Enzyme N6-(dihydrolipoyl)lysine. [Lipoyl-carrier protein E2]-N6-octanoyl-L-lysine + [Fe-S] cluster scaffold protein carrying a [4Fe-4S]2+ cluster + 2 S-Adenosyl-L-methionine + 2 Reduced [2Fe-2S] ferredoxin + 8 H+ <=> Enzyme N6-(dihydrolipoyl)lysine + [Fe-S] cluster scaffold protein + 2 Hydrogen sulfide + 4 Fe2+ + 2 L-Methionine + 2 5'-Deoxyadenosine + 2 Oxidized [2Fe-2S] ferredoxin (R12423, EC 2.8.1.8). Catalysed by lipoyl synthase: lipA (VspSTUT16_24080).
3) From the substrate of step 1: Octanoyl-[acp] <=> [Glycine cleavage system H]-N6-octanoyl-L-lysine. Octanoyl-[acp] + Glycine cleavage system H <=> [Glycine cleavage system H]-N6-octanoyl-L-lysine + Acyl-carrier protein (R12428, EC 2.3.1.181). Catalysed by lipoyl(octanoyl) transferase: lipB.
4) [Glycine cleavage system H]-N6-octanoyl-L-lysine <=> Dihydrolipoylprotein. [Glycine cleavage system H]-N6-octanoyl-L-lysine + [Fe-S] cluster scaffold protein carrying a [4Fe-4S]2+ cluster + 2 S-Adenosyl-L-methionine + 2 Reduced [2Fe-2S] ferredoxin + 8 H+ <=> Dihydrolipoylprotein + [Fe-S] cluster scaffold protein + 2 Hydrogen sulfide + 4 Fe2+ + 2 L-Methionine + 2 5'-Deoxyadenosine + 2 Oxidized [2Fe-2S] ferredoxin (R12424, EC 2.8.1.8). Catalysed by lipoyl synthase: lipA.

Tryptophan biosynthesis, chorismate => tryptophan (module M00023, complete in this genome)
1) Chorismate <=> Anthranilate. Chorismate + Ammonia <=> Anthranilate + Pyruvate + H2O (R00985, EC 4.1.3.27). Catalysed by anthranilate synthase component I: trpE (VspSTUT16_11270); anthranilate synthase component II: trpG (VspSTUT16_11260). Alternatively: Chorismate + L-Glutamine <=> Anthranilate + Pyruvate + L-Glutamate (R00986, EC 4.1.3.27). Catalysed by anthranilate synthase component I: trpE; anthranilate synthase component II: trpG.
2) Anthranilate <=> N-(5-Phospho-D-ribosyl)anthranilate. Reaction R01073.
3) N-(5-Phospho-D-ribosyl)anthranilate <=> 1-(2-Carboxyphenylamino)-1-deoxy-D-ribulose 5-phosphate. Reaction R03509.
4) 1-(2-Carboxyphenylamino)-1-deoxy-D-ribulose 5-phosphate <=> Indoleglycerol phosphate. Reaction R03508.
5) Indoleglycerol phosphate <=> L-Tryptophan. L-Serine + Indoleglycerol phosphate <=> L-Tryptophan + D-Glyceraldehyde 3-phosphate + H2O (R02722, EC 4.2.1.20). Catalysed by tryptophan synthase alpha chain: trpA (VspSTUT16_11220).

Adenine ribonucleotide biosynthesis, IMP => ADP,ATP (module M00049, complete in this genome)
1) IMP <=> N6-(1,2-Dicarboxyethyl)-AMP. GTP + IMP + L-Aspartate <=> GDP + Orthophosphate + N6-(1,2-Dicarboxyethyl)-AMP (R01135, EC 6.3.4.4). Catalysed by adenylosuccinate synthase: purA_1 (VspSTUT16_02290), purA_2 (VspSTUT16_36400).
2) N6-(1,2-Dicarboxyethyl)-AMP <=> AMP. Reaction R01083.
3) AMP <=> ADP. ATP + AMP <=> 2 ADP (R00127, EC 2.7.4.3). Catalysed by adenylate kinase: adk (VspSTUT16_23120).
4) ADP <=> ATP. ATP + NDP <=> ADP + Nucleoside triphosphate (R00331, EC 2.7.4.6). Catalysed by nucleoside-diphosphate kinase: ndk.

Proline biosynthesis, glutamate => proline (module M00015, complete in this genome)
1) L-Glutamate <=> L-Glutamyl 5-phosphate. ATP + L-Glutamate <=> ADP + L-Glutamyl 5-phosphate (R00239, EC 2.7.2.11). Catalysed by glutamate 5-kinase: proB (VspSTUT16_24460).
2) L-Glutamyl 5-phosphate <=> L-Glutamate 5-semialdehyde. L-Glutamate 5-semialdehyde + Orthophosphate + NADP+ <=> L-Glutamyl 5-phosphate + NADPH + H+ (R03313, EC 1.2.1.41). Catalysed by glutamate-5-semialdehyde dehydrogenase: proA (VspSTUT16_24450).
3) L-Glutamate 5-semialdehyde <=> (S)-1-Pyrroline-5-carboxylate. L-Glutamate 5-semialdehyde <=> (S)-1-Pyrroline-5-carboxylate + H2O (R03314). Non-enzymatic.
4) (S)-1-Pyrroline-5-carboxylate <=> L-Proline. L-Proline + NADP+ <=> (S)-1-Pyrroline-5-carboxylate + NADPH + H+ (R01251, EC 1.5.1.2). Catalysed by pyrroline-5-carboxylate reductase: proC (VspSTUT16_04090).

Betaine biosynthesis, choline => betaine (module M00555, complete in this genome)
1) Choline <=> Betaine aldehyde. Choline + Acceptor <=> Betaine aldehyde + Reduced acceptor (R01025, EC 1.1.99.1). Catalysed by choline dehydrogenase: betA (VspSTUT16_33880).
2) Betaine aldehyde <=> Betaine. Betaine aldehyde + NAD+ + H2O <=> Betaine + NADH + 2 H+ (R02565, EC 1.2.1.8). Catalysed by betaine-aldehyde dehydrogenase: betB (VspSTUT16_33890). Alternatively: Betaine aldehyde + NADP+ + H2O <=> Betaine + NADPH + 2 H+ (R02566, EC 1.2.1.8). Catalysed by betaine-aldehyde dehydrogenase: betB.

Dissimilatory nitrate reduction, nitrate => ammonia (module M00530, complete in this genome)
1) Nitrate <=> Nitrite. Nitrite + Acceptor + H2O <=> Nitrate + Reduced acceptor (R00798, EC 1.7.99.-). Catalysed by nitrate reductase (cytochrome): napA (VspSTUT16_35080); nitrate reductase (cytochrome), electron transfer subunit: VspSTUT16_35090. Alternatively: 2 Ferrocytochrome + Nitrate <=> 2 Ferricytochrome + Nitrite + H2O (R03071, EC 1.9.6.1). Catalysed by nitrate reductase (cytochrome): napA.
2) Nitrite <=> Ammonia. Ammonia + 2 H2O + 6 Ferricytochrome c <=> Nitrite + 6 Ferrocytochrome c + 6 H+ (R05712, EC 1.7.2.2). Catalysed by nitrite reductase (cytochrome c-552): nrfA (VspSTUT16_11530).

Arginine biosynthesis, ornithine => arginine (module M00844, complete in this genome)
1) Carbamoyl phosphate + L-Ornithine <=> L-Citrulline. Carbamoyl phosphate + L-Ornithine <=> Orthophosphate + L-Citrulline (R01398, EC 2.1.3.3). Catalysed by ornithine carbamoyltransferase: argF (VspSTUT16_03740).
2) L-Citrulline + L-Aspartate <=> N-(L-Arginino)succinate. ATP + L-Citrulline + L-Aspartate <=> AMP + Diphosphate + N-(L-Arginino)succinate (R01954, EC 6.3.4.5). Catalysed by argininosuccinate synthase: argG (VspSTUT16_02770).
3) N-(L-Arginino)succinate <=> L-Arginine + Fumarate. N-(L-Arginino)succinate <=> Fumarate + L-Arginine (R01086, EC 4.3.2.1). Catalysed by argininosuccinate lyase / amino-acid N-acetyltransferase: argH.

Glycogen biosynthesis, glucose-1P => glycogen/starch (module M00854, complete in this genome)
1) D-Glucose 1-phosphate <=> UDP-glucose. Reaction R00289.
2) UDP-glucose <=> Amylose. Reaction R00292.
3) From the substrate of step 1: D-Glucose 1-phosphate <=> ADP-glucose. ATP + D-Glucose 1-phosphate <=> Diphosphate + ADP-glucose (R00948, EC 2.7.7.27). Catalysed by glucose-1-phosphate adenylyltransferase: glgC1 (VspSTUT16_20870), glgC2 (VspSTUT16_32260).
4) ADP-glucose <=> Amylose. ADP-glucose + Amylose <=> ADP + Amylose (R02421, EC 2.4.1.21). Catalysed by starch synthase: glgA (VspSTUT16_20860).
5) Amylose <=> Starch (R02110, EC 2.4.1.18). Catalysed by 1,4-alpha-glucan branching enzyme: glgB (VspSTUT16_38300).

Cysteine biosynthesis, serine => cysteine (module M00021, complete in this genome)
1) L-Serine <=> O-Acetyl-L-serine. L-Serine + Acetyl-CoA <=> O-Acetyl-L-serine + CoA (R00586, EC 2.3.1.30). Catalysed by serine O-acetyltransferase: cysE (VspSTUT16_02100).
2) O-Acetyl-L-serine + Hydrogen sulfide <=> L-Cysteine. O-Acetyl-L-serine + Hydrogen sulfide <=> L-Cysteine + Acetate (R00897, EC 2.5.1.47). Catalysed by cysteine synthase: VspSTUT16_23360.

Phenylalanine biosynthesis, chorismate => phenylpyruvate => phenylalanine (module M00024, complete in this genome)
1) Chorismate <=> Prephenate. Reaction R01715.
2) Prephenate <=> Phenylpyruvate. Prephenate <=> Phenylpyruvate + H2O + CO2 (R01373, EC 4.2.1.51, 4.2.1.91). Catalysed by cyclohexadienyl dehydratase: VspSTUT16_31060.
3) Phenylpyruvate <=> L-Phenylalanine. L-Phenylalanine + 2-Oxoglutarate <=> Phenylpyruvate + L-Glutamate (R00694, EC 2.6.1.9). Catalysed by histidinol-phosphate aminotransferase: hisC.

C10-C20 isoprenoid biosynthesis, bacteria (module M00364, complete in this genome)
1) Dimethylallyl diphosphate + Isopentenyl diphosphate <=> Geranyl diphosphate. Dimethylallyl diphosphate + Isopentenyl diphosphate <=> Diphosphate + Geranyl diphosphate (R01658, EC 2.5.1.1). Catalysed by farnesyl diphosphate synthase: VspSTUT16_24350.
2) Geranyl diphosphate + Isopentenyl diphosphate <=> trans,trans-Farnesyl diphosphate. Geranyl diphosphate + Isopentenyl diphosphate <=> Diphosphate + trans,trans-Farnesyl diphosphate (R02003, EC 2.5.1.10). Catalysed by farnesyl diphosphate synthase: VspSTUT16_24350.
3) trans,trans-Farnesyl diphosphate + Isopentenyl diphosphate <=> Geranylgeranyl diphosphate. Reaction R02061.

Glutathione biosynthesis, glutamate => glutathione (module M00118, complete in this genome)
1) L-Glutamate <=> gamma-L-Glutamyl-L-cysteine. ATP + L-Glutamate + L-Cysteine <=> ADP + Orthophosphate + gamma-L-Glutamyl-L-cysteine (R00894, EC 6.3.2.2). Catalysed by glutamate---cysteine ligase: gshA (VspSTUT16_04910).
2) gamma-L-Glutamyl-L-cysteine <=> Glutathione. ATP + gamma-L-Glutamyl-L-cysteine + Glycine <=> ADP + Orthophosphate + Glutathione (R00497, EC 6.3.2.3). Catalysed by glutathione synthase: gshB (VspSTUT16_04150).

Galactose degradation, Leloir pathway, galactose => alpha-D-glucose-1P (module M00632, complete in this genome)
1) D-Galactose <=> alpha-D-Galactose (R10619, EC 5.1.3.3). Catalysed by aldose 1-epimerase: VspSTUT16_06580, VspSTUT16_12790.
2) alpha-D-Galactose <=> alpha-D-Galactose 1-phosphate. ATP + alpha-D-Galactose <=> ADP + alpha-D-Galactose 1-phosphate (R01092, EC 2.7.1.6). Catalysed by galactokinase: galK_1 (VspSTUT16_06570), galK_2 (VspSTUT16_12360), galK_3 (VspSTUT16_12780).
3) alpha-D-Galactose 1-phosphate + UDP-glucose <=> UDP-alpha-D-galactose + D-Glucose 1-phosphate. Reaction R00955.
4) UDP-alpha-D-galactose <=> UDP-glucose. Reaction R00291.

Phosphatidylethanolamine (PE) biosynthesis, PA => PS => PE (module M00093, complete in this genome)
1) Phosphatidate <=> CDP-diacylglycerol. Reaction R01799.
2) CDP-diacylglycerol <=> Phosphatidylserine. CDP-diacylglycerol + L-Serine <=> CMP + Phosphatidylserine (R01800, EC 2.7.8.8). Catalysed by CDP-diacylglycerol---serine O-phosphatidyltransferase: VspSTUT16_01260.
3) Phosphatidylserine <=> Phosphatidylethanolamine. Phosphatidylserine <=> Phosphatidylethanolamine + CO2 (R02055, EC 4.1.1.65). Catalysed by phosphatidylserine decarboxylase: psd (VspSTUT16_02170).

Thiamine salvage pathway, HMP/HET => TMP (module M00899, complete in this genome)
1) 5-(2-Hydroxyethyl)-4-methylthiazole <=> 4-Methyl-5-(2-phosphooxyethyl)thiazole. ATP + 5-(2-Hydroxyethyl)-4-methylthiazole <=> ADP + 4-Methyl-5-(2-phosphooxyethyl)thiazole (R04448, EC 2.7.1.50). Catalysed by hydroxyethylthiazole kinase: thiM (VspSTUT16_40560).
2) New starting compound: 4-Amino-5-hydroxymethyl-2-methylpyrimidine <=> 4-Amino-2-methyl-5-(phosphooxymethyl)pyrimidine. Reaction R03471.
3) 4-Amino-2-methyl-5-(phosphooxymethyl)pyrimidine <=> 4-Amino-5-hydroxymethyl-2-methylpyrimidine diphosphate. Reaction R04509.
4) 4-Amino-5-hydroxymethyl-2-methylpyrimidine diphosphate + 4-Methyl-5-(2-phosphooxyethyl)thiazole <=> Thiamin monophosphate. 4-Amino-5-hydroxymethyl-2-methylpyrimidine diphosphate + 4-Methyl-5-(2-phosphooxyethyl)thiazole <=> Diphosphate + Thiamin monophosphate (R03223, EC 2.5.1.3). Catalysed by thiamine-phosphate pyrophosphorylase: thiE_1, thiE_2.

Reductive citrate cycle (Arnon-Buchanan cycle) (module M00173, partly present)
1) Acetyl-CoA <=> Pyruvate. 2 Reduced ferredoxin + Acetyl-CoA + CO2 + 2 H+ <=> 2 Oxidized ferredoxin + Pyruvate + CoA (R01196, EC 1.2.7.11). Catalysed by 2-oxoglutarate/2-oxoacid ferredoxin oxidoreductase subunit alpha: korA; 2-oxoglutarate/2-oxoacid ferredoxin oxidoreductase subunit beta: VspSTUT16_34570.
2) Pyruvate <=> Phosphoenolpyruvate. Reaction R00199 or R00206.
3) Phosphoenolpyruvate <=> Oxaloacetate. Orthophosphate + Oxaloacetate <=> H2O + Phosphoenolpyruvate + CO2 (R00345, EC 4.1.1.31). Catalysed by phosphoenolpyruvate carboxylase: ppc (VspSTUT16_02730).
4) Oxaloacetate <=> (S)-Malate. Reaction R00342 (mdh), as in step 8 of module M00982.
5) (S)-Malate <=> Fumarate. Reaction R01082 (fumC, VspSTUT16_43880), as in step 7 of module M00982.
6) Fumarate <=> Succinate. Reaction R02164 (VspSTUT16_22890, sdhC, frdC, frdD), as in step 6 of module M00982.
7) Succinate <=> Succinyl-CoA. Reaction R00405 (sucC), as in step 4 of module M00011.
8) Succinyl-CoA <=> 2-Oxoglutarate. Reaction R01197 (korA, VspSTUT16_34570), as in the alternative to steps 1-2 of module M00011.
9) 2-Oxoglutarate <=> Isocitrate. Reaction R00267 (VspSTUT16_20980), as in step 3 of module M00010.
10) Isocitrate <=> cis-Aconitate. Reaction R01900 (VspSTUT16_05310), as in step 2 of module M00010.
11) cis-Aconitate <=> Citrate. Reaction R01325 (VspSTUT16_05310), as in step 2 of module M00010.
12) Citrate <=> (3S)-Citryl-CoA. Reaction R01322.
13) (3S)-Citryl-CoA <=> Oxaloacetate + Acetyl-CoA. Reaction R00354.

Pentose phosphate pathway (Pentose phosphate cycle) (module M00004, partly present)
1) beta-D-Glucose 6-phosphate <=> D-Glucono-1,5-lactone 6-phosphate. Reaction R02736 (zwf), as in step 1 of module M00006. Alternatively: Reaction R10907 (zwf), as in step 1 of module M00006.
2) D-Glucono-1,5-lactone 6-phosphate <=> 6-Phospho-D-gluconate. Reaction R02035 (VspSTUT16_17440), as in step 2 of module M00006.
3) 6-Phospho-D-gluconate <=> D-Ribulose 5-phosphate. Reaction R01528 (VspSTUT16_17430), as in step 3 of module M00006. Alternatively: Reaction R10221 (VspSTUT16_17430), as in step 3 of module M00006.
4) D-Ribulose 5-phosphate <=> D-Xylulose 5-phosphate. Reaction R01529.
5) From the product of step 3: D-Ribulose 5-phosphate <=> D-Ribose 5-phosphate. D-Ribose 5-phosphate <=> D-Ribulose 5-phosphate (R01056, EC 5.3.1.6). Catalysed by ribose 5-phosphate isomerase A: rpiA (VspSTUT16_04340).
6) D-Ribose 5-phosphate + D-Xylulose 5-phosphate <=> Sedoheptulose 7-phosphate + D-Glyceraldehyde 3-phosphate. Reaction R01641.
7) Sedoheptulose 7-phosphate + D-Glyceraldehyde 3-phosphate <=> D-Erythrose 4-phosphate + D-Fructose 6-phosphate (R08575, EC 2.2.1.2). Catalysed by transaldolase: tal (VspSTUT16_34900).
8) D-Erythrose 4-phosphate + D-Xylulose 5-phosphate <=> D-Fructose 6-phosphate + D-Glyceraldehyde 3-phosphate. Reaction R01067.
9) D-Fructose 6-phosphate <=> alpha-D-Glucose 6-phosphate. alpha-D-Glucose 6-phosphate <=> D-Fructose 6-phosphate (R13199, EC 5.3.1.9). Catalysed by glucose-6-phosphate isomerase: pgi (VspSTUT16_03010).
10) alpha-D-Glucose 6-phosphate <=> beta-D-Glucose 6-phosphate (R02739, EC 5.3.1.9). Catalysed by glucose-6-phosphate isomerase: pgi.

Deoxyribonucleotide biosynthesis, ADP/GDP/CDP/UDP => dATP/dGTP/dCTP/dUTP (module M00053, partly present)
1) ADP <=> dADP. dADP + Thioredoxin disulfide + H2O <=> Thioredoxin + ADP (R02017, EC 1.17.4.1). Catalysed by ribonucleoside-diphosphate reductase beta chain: nrdB (VspSTUT16_11470).
2) dADP <=> dATP. ATP + dADP <=> ADP + dATP (R01137, EC 2.7.4.6). Catalysed by nucleoside-diphosphate kinase: ndk.
3) New starting compound: GDP <=> dGDP. dGDP + Thioredoxin disulfide + H2O <=> GDP + Thioredoxin (R02019, EC 1.17.4.1). Catalysed by ribonucleoside-diphosphate reductase beta chain: nrdB.
4) dGDP <=> dGTP. ATP + dGDP <=> ADP + dGTP (R01857, EC 2.7.4.6). Catalysed by nucleoside-diphosphate kinase: ndk.
5) New starting compound: CDP <=> dCDP. dCDP + Thioredoxin disulfide + H2O <=> Thioredoxin + CDP (R02024, EC 1.17.4.1). Catalysed by ribonucleoside-diphosphate reductase beta chain: nrdB.
6) dCDP <=> dCTP. ATP + dCDP <=> ADP + dCTP (R02326, EC 2.7.4.6). Catalysed by nucleoside-diphosphate kinase: ndk.
7) New starting compound: UDP <=> dUDP. dUDP + Thioredoxin disulfide + H2O <=> Thioredoxin + UDP (R02018, EC 1.17.4.1). Catalysed by ribonucleoside-diphosphate reductase beta chain: nrdB.
8) dUDP <=> dUTP. ATP + dUDP <=> ADP + dUTP (R02331, EC 2.7.4.6). Catalysed by nucleoside-diphosphate kinase: ndk.

Methionine biosynthesis, aspartate => homoserine => methionine (module M00017, partly present)
1) L-Aspartate <=> 4-Phospho-L-aspartate. Reaction R00480 (thrA), as in step 1 of module M00016.
2) 4-Phospho-L-aspartate <=> L-Aspartate 4-semialdehyde. Reaction R02291 (asd_1, asd_2), as in step 2 of module M00016.
3) L-Aspartate 4-semialdehyde <=> L-Homoserine. L-Homoserine + NAD+ <=> L-Aspartate 4-semialdehyde + NADH + H+ (R01773, EC 1.1.1.3). Catalysed by bifunctional aspartokinase / homoserine dehydrogenase 1: thrA. Alternatively: L-Homoserine + NADP+ <=> L-Aspartate 4-semialdehyde + NADPH + H+ (R01775, EC 1.1.1.3). Catalysed by bifunctional aspartokinase / homoserine dehydrogenase 1: thrA.
4) L-Homoserine <=> O-Succinyl-L-homoserine. Succinyl-CoA + L-Homoserine <=> CoA + O-Succinyl-L-homoserine (R01777, EC 2.3.1.46). Catalysed by homoserine O-succinyltransferase/O-acetyltransferase: metA (VspSTUT16_17880).
5) O-Succinyl-L-homoserine <=> L-Cystathionine. O-Succinyl-L-homoserine + L-Cysteine <=> L-Cystathionine + Succinate (R03260, EC 2.5.1.48). Catalysed by cystathionine gamma-synthase: VspSTUT16_02690.
6) From the product of step 3: L-Homoserine <=> O-Phospho-L-homoserine. ATP + L-Homoserine <=> ADP + O-Phospho-L-homoserine (R01771, EC 2.7.1.39). Catalysed by homoserine kinase: thrB (VspSTUT16_26130).
7) O-Phospho-L-homoserine <=> L-Cystathionine. Reaction R13363.
8) L-Cystathionine <=> L-Homocysteine. Reaction R01286.
9) L-Homocysteine <=> L-Methionine. 5-Methyltetrahydrofolate + L-Homocysteine <=> Tetrahydrofolate + L-Methionine (R00946, EC 2.1.1.13). Catalysed by 5-methyltetrahydrofolate--homocysteine methyltransferase: metH (VspSTUT16_03120).

Pimeloyl-ACP biosynthesis, BioC-BioH pathway, malonyl-ACP => pimeloyl-ACP (module M00572, partly present)
1) Malonyl-[acyl-carrier protein] <=> Malonyl-[acp] methyl ester. S-Adenosyl-L-methionine + Malonyl-[acyl-carrier protein] <=> S-Adenosyl-L-homocysteine + Malonyl-[acp] methyl ester (R09543, EC 2.1.1.197). Catalysed by malonyl-CoA O-methyltransferase: bioC (VspSTUT16_20200).
2) Malonyl-[acp] methyl ester <=> 3-Ketoglutaryl-[acp] methyl ester. Reaction R10115.
3) 3-Ketoglutaryl-[acp] methyl ester <=> 3-Hydroxyglutaryl-[acp] methyl ester. 3-Ketoglutaryl-[acp] methyl ester + NADPH + H+ <=> 3-Hydroxyglutaryl-[acp] methyl ester + NADP+ (R10116, EC 1.1.1.100). Catalysed by 3-oxoacyl-[acyl-carrier protein] reductase: VspSTUT16_21720.
4) 3-Hydroxyglutaryl-[acp] methyl ester <=> Enoylglutaryl-[acp] methyl ester. 3-Hydroxyglutaryl-[acp] methyl ester <=> Enoylglutaryl-[acp] methyl ester + H2O (R10117, EC 4.2.1.59). Catalysed by 3-hydroxyacyl-[acyl-carrier-protein] dehydratase: fabZ.
5) Enoylglutaryl-[acp] methyl ester <=> Glutaryl-[acp] methyl ester. Reaction R10118.
6) Glutaryl-[acp] methyl ester <=> 3-Ketopimeloyl-[acp] methyl ester. Reaction R10119.
7) 3-Ketopimeloyl-[acp] methyl ester <=> 3-Hydroxypimeloyl-[acp] methyl ester. 3-Ketopimeloyl-[acp] methyl ester + NADPH + H+ <=> 3-Hydroxypimeloyl-[acp] methyl ester + NADP+ (R10120, EC 1.1.1.100). Catalysed by 3-oxoacyl-[acyl-carrier protein] reductase: VspSTUT16_21720.
8) 3-Hydroxypimeloyl-[acp] methyl ester <=> Enoylpimeloyl-[acp] methyl ester. 3-Hydroxypimeloyl-[acp] methyl ester <=> Enoylpimeloyl-[acp] methyl ester + H2O (R10121, EC 4.2.1.59). Catalysed by 3-hydroxyacyl-[acyl-carrier-protein] dehydratase: fabZ.
9) Enoylpimeloyl-[acp] methyl ester <=> Pimeloyl-[acyl-carrier protein] methyl ester. Reaction R10122.
10) Pimeloyl-[acyl-carrier protein] methyl ester <=> Pimeloyl-[acyl-carrier protein]. Pimeloyl-[acyl-carrier protein] methyl ester + H2O <=> Pimeloyl-[acyl-carrier protein] + Methanol (R09725, EC 3.1.1.85). Catalysed by pimeloyl-[acyl-carrier protein] methyl ester esterase: bioH (VspSTUT16_29610).

Pyrimidine deoxyribonucleotide biosynthesis, UDP => dTTP (module M00938, partly present)
1) UDP <=> dUDP. Reaction R02018 (nrdB), as in step 7 of module M00053.
2) dUDP <=> dUTP. Reaction R02331 (ndk), as in step 8 of module M00053.
3) dUTP <=> dUMP. Reaction R02100.
4) dUMP <=> dTMP. dUMP + 5,10-Methylenetetrahydrofolate <=> Dihydrofolate + dTMP (R02101, EC 2.1.1.45). Catalysed by thymidylate synthase: thyA (VspSTUT16_25850).
5) dTMP <=> dTDP. ATP + dTMP <=> ADP + dTDP (R02094, EC 2.7.4.9). Catalysed by dTMP kinase: tmk (VspSTUT16_10460).
6) dTDP <=> dTTP. ATP + dTDP <=> ADP + dTTP (R02093, EC 2.7.4.6). Catalysed by nucleoside-diphosphate kinase: ndk.

Adenine ribonucleotide degradation, AMP => Urate (module M00958, partly present)
1) AMP <=> IMP. Reaction R00181.
2) IMP <=> Inosine. IMP + H2O <=> Inosine + Orthophosphate (R01126, EC 3.1.3.5). Catalysed by 5'/3'-nucleotidase: surE (VspSTUT16_04660).
3) From the substrate of step 1: AMP <=> Adenosine. AMP + H2O <=> Adenosine + Orthophosphate (R00183, EC 3.1.3.5). Catalysed by 5'/3'-nucleotidase: surE.
4) Adenosine <=> Inosine. Adenosine + H2O <=> Inosine + Ammonia (R01560, EC 3.5.4.4). Catalysed by adenosine deaminase: add (VspSTUT16_29920).
5) Inosine <=> Hypoxanthine. Inosine + Orthophosphate <=> Hypoxanthine + alpha-D-Ribose 1-phosphate (R01863, EC 2.4.2.1). Catalysed by purine-nucleoside phosphorylase: VspSTUT16_30420; purine-nucleoside phosphorylase: deoD1 (VspSTUT16_06240), deoD2 (VspSTUT16_36920).
6) Hypoxanthine <=> Xanthine. Reaction R01768 or R01769.
7) Xanthine <=> Urate. Reaction R02103 or R02107.

Isoleucine biosynthesis, pyruvate => 2-oxobutanoate (module M00535, partly present)
1) Pyruvate <=> (R)-2-Methylmalate. Reaction R07399.
2) (R)-2-Methylmalate <=> 2-Methylmaleate. (R)-2-Methylmalate <=> 2-Methylmaleate + H2O (R03896, EC 4.2.1.35). Catalysed by 3-isopropylmalate/(R)-2-methylmalate dehydratase large subunit: leuC; 3-isopropylmalate/(R)-2-methylmalate dehydratase small subunit: leuD.
3) 2-Methylmaleate <=> D-erythro-3-Methylmalate. 2-Methylmaleate + H2O <=> D-erythro-3-Methylmalate (R03898, EC 4.2.1.35). Catalysed by 3-isopropylmalate/(R)-2-methylmalate dehydratase large subunit: leuC; 3-isopropylmalate/(R)-2-methylmalate dehydratase small subunit: leuD.
4) D-erythro-3-Methylmalate <=> 2-Oxobutanoate. 2-Oxobutanoate + CO2 + NADH + H+ <=> D-erythro-3-Methylmalate + NAD+ (R00994, EC 1.1.1.85). Catalysed by 3-isopropylmalate dehydrogenase: leuB.

Serine biosynthesis, glycerate-3P => serine (module M00020, partly present)
1) 3-Phospho-D-glycerate <=> 3-Phosphonooxypyruvate. Reaction R01513.
2) 3-Phosphonooxypyruvate <=> O-Phospho-L-serine. O-Phospho-L-serine + 2-Oxoglutarate <=> 3-Phosphonooxypyruvate + L-Glutamate (R04173, EC 2.6.1.52). Catalysed by phosphoserine aminotransferase: serC.
3) O-Phospho-L-serine <=> L-Serine. O-Phospho-L-serine + H2O <=> L-Serine + Orthophosphate (R00582, EC 3.1.3.3). Catalysed by phosphoserine phosphatase: serB (VspSTUT16_06260).

CMP-KDO biosynthesis, ribulose-5P => CMP-KDO (module M00063, partly present)
1) D-Ribulose 5-phosphate <=> D-Arabinose 5-phosphate. Reaction R01530.
2) D-Arabinose 5-phosphate <=> 3-Deoxy-D-manno-octulosonate 8-phosphate. 3-Deoxy-D-manno-octulosonate 8-phosphate + Orthophosphate <=> Phosphoenolpyruvate + D-Arabinose 5-phosphate + H2O (R03254, EC 2.5.1.55). Catalysed by 2-dehydro-3-deoxyphosphooctonate aldolase (KDO 8-P synthase): kdsA (VspSTUT16_23790).
3) 3-Deoxy-D-manno-octulosonate 8-phosphate <=> 3-Deoxy-D-manno-octulosonate. Reaction R03350.
4) 3-Deoxy-D-manno-octulosonate <=> CMP-3-deoxy-D-manno-octulosonate. CTP + 3-Deoxy-D-manno-octulosonate <=> Diphosphate + CMP-3-deoxy-D-manno-octulosonate (R03351, EC 2.7.7.38). Catalysed by 3-deoxy-manno-octulosonate cytidylyltransferase (CMP-KDO synthetase): kdsB (VspSTUT16_21220).

dTDP-L-Rha biosynthesis, Glc-1P => dTDP-L-Rha (module M00793, partly present)
1) D-Glucose 1-phosphate <=> dTDP-glucose. dTTP + D-Glucose 1-phosphate <=> Diphosphate + dTDP-glucose (R02328, EC 2.7.7.24). Catalysed by glucose-1-phosphate thymidylyltransferase: rmlA (VspSTUT16_28930).
2) dTDP-glucose <=> dTDP-4-oxo-6-deoxy-D-glucose. dTDP-glucose <=> dTDP-4-oxo-6-deoxy-D-glucose + H2O (R06513, EC 4.2.1.46). Catalysed by dTDP-glucose 4,6-dehydratase: rffG (VspSTUT16_28940).
3) dTDP-4-oxo-6-deoxy-D-glucose <=> dTDP-4-dehydro-beta-L-rhamnose. Reaction R06514.
4) dTDP-4-dehydro-beta-L-rhamnose <=> dTDP-L-rhamnose. Reaction R02777.

Guanine ribonucleotide degradation, GMP => Urate (module M00959, partly present)
1) GMP <=> Guanosine. GMP + H2O <=> Guanosine + Orthophosphate (R01227, EC 3.1.3.5). Catalysed by 5'/3'-nucleotidase: surE.
2) Guanosine <=> Guanine. Guanosine + Orthophosphate <=> Guanine + alpha-D-Ribose 1-phosphate (R02147, EC 2.4.2.1). Catalysed by purine-nucleoside phosphorylase: VspSTUT16_30420; purine-nucleoside phosphorylase: deoD1, deoD2.
3) Guanine <=> Xanthine. Reaction R01676.
4) Xanthine <=> Urate. Reaction R02103 or R02107.

GDP-DDmanHep biosynthesis, sedoheptulose-7P => GDP-DDmanHep (module M01028, partly present)
1) Sedoheptulose 7-phosphate <=> D-glycero-alpha-D-manno-Heptose 7-phosphate (R09769, EC 5.3.1.28). Catalysed by D-sedoheptulose 7-phosphate isomerase: gmhA_1.
2) D-glycero-alpha-D-manno-Heptose 7-phosphate <=> D-glycero-alpha-D-manno-Heptose 1,7-bisphosphate. Reaction R09770.
3) D-glycero-alpha-D-manno-Heptose 1,7-bisphosphate <=> D-glycero-alpha-D-manno-Heptose 1-phosphate. D-glycero-alpha-D-manno-Heptose 1,7-bisphosphate + H2O <=> D-glycero-alpha-D-manno-Heptose 1-phosphate + Orthophosphate (R09771, EC 3.1.3.83). Catalysed by D-glycero-D-manno-heptose 1,7-bisphosphate phosphatase: VspSTUT16_24160.
4) D-glycero-alpha-D-manno-Heptose 1-phosphate <=> GDP-D-glycero-alpha-D-manno-heptose. Reaction R09772.

Further reactions
- Acetyl-CoA <=> Malonyl-CoA. ATP + Acetyl-CoA + HCO3- <=> ADP + Orthophosphate + Malonyl-CoA (R00742, EC 6.4.1.2). Catalysed by acetyl-CoA carboxylase carboxyl transferase subunit beta: accD1 (VspSTUT16_08730), accD2 (VspSTUT16_43410).
- 3-Hydroxypropionyl-CoA <=> Propenoyl-CoA. 3-Hydroxypropionyl-CoA <=> Propenoyl-CoA + H2O (R03045, EC 4.2.1.17). Catalysed by 3-hydroxyacyl-CoA dehydrogenase / enoyl-CoA hydratase / 3-hydroxybutyryl-CoA epimerase: fadJ; 3-hydroxyacyl-CoA dehydrogenase / enoyl-CoA hydratase / 3-hydroxybutyryl-CoA epimerase / enoyl-CoA isomerase: fadB.
- 2-Oxoglutarate <=> L-Glutamate. L-Glutamate + NADP+ + H2O <=> 2-Oxoglutarate + Ammonia + NADPH + H+ (R00248, EC 1.4.1.13, 1.4.1.4). Catalysed by glutamate dehydrogenase (NADP+): gdhA (VspSTUT16_33740); glutamate synthase (NADPH) small chain: gltD_1 (VspSTUT16_26240), gltD_2 (VspSTUT16_26260).
- D-Erythrose 4-phosphate + Glycerone phosphate <=> Sedoheptulose 1,7-bisphosphate. Sedoheptulose 1,7-bisphosphate <=> Glycerone phosphate + D-Erythrose 4-phosphate (R01829, EC 4.1.2.13). Catalysed by fructose-bisphosphate aldolase, class II: VspSTUT16_04270, VspSTUT16_13010.
- 7,8-Dihydroneopterin 3'-triphosphate <=> 7,8-Dihydroneopterin. 7,8-Dihydroneopterin 3'-triphosphate + 3 H2O <=> 7,8-Dihydroneopterin + 3 Orthophosphate (R04620, EC 3.1.3.1). Catalysed by alkaline phosphatase D: VspSTUT16_18870.
- L-Methionine <=> S-Adenosyl-L-methionine. Orthophosphate + Diphosphate + S-Adenosyl-L-methionine <=> ATP + L-Methionine + H2O (R00177, EC 2.5.1.6). Catalysed by S-adenosylmethionine synthetase: metK (VspSTUT16_04210).
- 5'-Methylthioadenosine <=> 5-Methylthio-D-ribose. 5'-Methylthioadenosine + H2O <=> Adenine + 5-Methylthio-D-ribose (R01401, EC 3.2.2.9). Catalysed by adenosylhomocysteine nucleosidase: mtnN (VspSTUT16_26280).
- Uroporphyrinogen III <=> Precorrin 2. 2 S-Adenosyl-L-methionine + Uroporphyrinogen III <=> 2 S-Adenosyl-L-homocysteine + Precorrin 2 (R03194, EC 2.1.1.107). Catalysed by uroporphyrin-III C-methyltransferase: VspSTUT16_27880; uroporphyrin-III C-methyltransferase: VspSTUT16_00560.
- trans-Anhydromevalonate 5-phosphate <=> Isopentenyl phosphate. trans-Anhydromevalonate 5-phosphate <=> Isopentenyl phosphate + CO2 (R12895, EC 4.1.1.126). Catalysed by flavin prenyltransferase: ubiX.
- D-Fructose 6-phosphate <=> D-Fructose 1,6-bisphosphate. ATP + D-Fructose 6-phosphate <=> ADP + D-Fructose 1,6-bisphosphate (R00756, EC 2.7.1.11). Catalysed by 6-phosphofructokinase 1: pfkA (VspSTUT16_01870).
- L-Lysine <=> D-Lysine (R00460, EC 5.1.1.10). Catalysed by amino-acid racemase: ygeA (VspSTUT16_47440).
- D-Glycerate <=> 2-Phospho-D-glycerate. D-Glycerate + ATP <=> 2-Phospho-D-glycerate + ADP (R08572, EC 2.7.1.165). Catalysed by glycerate 2-kinase: glxK (VspSTUT16_13340), VspSTUT16_40420.
- 2-Phosphoglycolate <=> Glycolate. 2-Phosphoglycolate + H2O <=> Glycolate + Orthophosphate (R01334, EC 3.1.3.18). Catalysed by phosphoglycolate phosphatase: gph (VspSTUT16_02350).
